AGORA2 Staphylococcus aureus subsp aureus ATCC 51811: Squalene and cholesterol synthesis
Organism: Staphylococcus aureus subsp aureus ATCC 51811
5 reactions and 5 genes.

1. Hydroxymethylglutaryl CoA synthase (HMGCOAS), EC 2.3.3.10
   CoA + H+ + Hydroxymethylglutaryl-CoA ⇌ Acetoacetyl-CoA + Acetyl-CoA + H2O  (cytosol)
   Genes: HMPREF0782_RS13360

2. Mevalonate Kinase (ATP) Cytosol (MEVK1c)
   ATP + (R)-mevalonate → (R)-5-phosphonatomevalonate(3-) + ADP + H+  (cytosol)
   Genes: HMPREF0782_RS10160

3. Phosphomevalonate Kinase, Cytosol (PMEVKc)
   (R)-5-phosphonatomevalonate(3-) + ATP → (R)-5-Diphosphomevalonate + ADP  (cytosol)
   Genes: HMPREF0782_RS10150

4. Diphosphomevalonate Decarboxylase, Cytosol (DPMVDc)
   (R)-5-Diphosphomevalonate + ATP → ADP + CO2 + Isopentenyl diphosphate + phosphate  (cytosol)
   Genes: HMPREF0782_RS10155

5. Isopentenyl-Diphosphate D-Isomerase (IPDDI), EC 5.3.3.2
   Isopentenyl diphosphate ⇌ Dimethylallyl diphosphate  (cytosol)
   Genes: HMPREF0782_RS14345

Genes: HMPREF0782_RS10155, HMPREF0782_RS13360, HMPREF0782_RS14345, HMPREF0782_RS10160, HMPREF0782_RS10150